H_volcanii_curated (amyschmid/Haloferax-volcanii-model): Citrate cycle (TCA cycle)
Organism: an organism or community that the file does not name
7 reactions and 10 genes.
The model file names no subsystems; reactions are grouped by the subsystem or pathway that their identifiers have in BiGG, VMH, KEGG or MetaCyc, so a group may be only a fragment of its pathway.

- ATP + CoA + Succinate ⇌ ADP + Phosphate + Succinyl-CoA in the cytosol_0. Succinate:CoA ligase (ADP-forming) (EC 6.2.1.5), encoded by (fig|309800__SBML_DOT6SBML_DOT__peg.3408) and (fig|309800__SBML_DOT6SBML_DOT__peg.3409).
- L-Malate ⇌ H2O + Fumarate in the cytosol_0. S malate hydro lyase fumarate forming (EC 4.2.1.2), encoded by fig|309800__SBML_DOT6SBML_DOT__peg.3840.
- NADP + Isocitrate ⇌ NADPH + H+ + Oxalosuccinate in the cytosol_0. Isocitrate:NADP+ oxidoreductase (decarboxylating) (EC 1.1.1.42), encoded by fig|309800__SBML_DOT6SBML_DOT__peg.3532.
- H+ + Oxalosuccinate → CO2 + 2-Oxoglutarate in the cytosol_0. oxalosuccinate carboxy lyase 2 oxoglutarate forming (EC 1.1.1.42, 4.1.1.-), encoded by fig|309800__SBML_DOT6SBML_DOT__peg.3532.
- Isocitrate ⇌ H2O + cis-Aconitate in the cytosol_0. isocitrate hydro lyase cis aconitate forming (EC 4.2.1.3), encoded by ((fig|309800__SBML_DOT6SBML_DOT__peg.1518) or (fig|309800__SBML_DOT6SBML_DOT__peg.2899)) and unknown gene.
- Citrate ⇌ H2O + cis-Aconitate in the cytosol_0. citrate hydro lyase cis aconitate forming (EC 4.2.1.3, 4.2.1.4), encoded by unknown gene and ((fig|309800__SBML_DOT6SBML_DOT__peg.2899) or (fig|309800__SBML_DOT6SBML_DOT__peg.1518)).
- H2O + Acetyl-CoA + Oxaloacetate → CoA + H+ + Citrate in the cytosol_0. acetyl CoA oxaloacetate C acetyltransferase thioester hydrolysing (EC 2.3.3.1, 2.3.3.16, 2.3.3.3), encoded by (fig|309800__SBML_DOT6SBML_DOT__peg.1449) or ((fig|309800__SBML_DOT6SBML_DOT__peg.840) or (fig|309800__SBML_DOT6SBML_DOT__peg.2475) or (fig|309800__SBML_DOT6SBML_DOT__peg.1617)).

Genes: fig|309800__SBML_DOT6SBML_DOT__peg.3532, fig|309800__SBML_DOT6SBML_DOT__peg.3408, fig|309800__SBML_DOT6SBML_DOT__peg.3409, fig|309800__SBML_DOT6SBML_DOT__peg.3840, fig|309800__SBML_DOT6SBML_DOT__peg.1518, fig|309800__SBML_DOT6SBML_DOT__peg.2899, fig|309800__SBML_DOT6SBML_DOT__peg.1449, fig|309800__SBML_DOT6SBML_DOT__peg.840, fig|309800__SBML_DOT6SBML_DOT__peg.2475, fig|309800__SBML_DOT6SBML_DOT__peg.1617